Alternate Carbon and Nitrogen source, Amines and Polyamines Metabolism in an organism or community that the file does not name
Subsystem of universe_gramneg (cdanielmachado/carveme), a genome-scale metabolic model of an organism or community that the file does not name. It holds 28 reactions.
The model file names no subsystems; reactions are grouped by the subsystem or pathway that their identifiers have in BiGG, VMH, KEGG or MetaCyc, so a group may be only a fragment of its pathway.

reaction | equation | compartment | EC | gene rule | PMID
BETALDHy: Betaine-aldehyde dehydrogenase | Betaine aldehyde + H2O + NADP+ -> Glycine betaine + 2 H+ + NADPH | cytosol | 1.2.1.8 | - | -
GBDM: Glycine betaine demethylase | Glycine betaine + H2O + O2 -> N,N-Dimethylglycine + Formaldehyde + Hydrogen peroxide | cytosol | - | - | -
DMGDH2: Dimethylglycine dehydrogenase | N,N-Dimethylglycine + H2O + NAD+ <-> Formaldehyde + H+ + NADH + Sarcosine | cytosol | - | - | -
SARCOX2: Sarcosine oxidase  tetrahydrofolate dependent | O2 + Sarcosine + 5,6,7,8-Tetrahydrofolate -> Glycine + Hydrogen peroxide + 5,10-Methylenetetrahydrofolate | cytosol | - | - | -
CHOLSH: CHOLINE-SULFATASE-RXN | Choline sulfate + H2O -> Choline + H+ + Sulfate | cytosol | 3.1.6.6 | - | -
CREAT: Creatinase | Creatine cytosol + H2O -> Sarcosine + Urea | cytosol | - | - | -
CRNDH: Carnitine 3 dehydrogenase | L-Carnitine + NAD+ -> 3 dehydrocarnitine + H+ + NADH | cytosol | - | - | -
OCOAT4: 3 oxoacid CoA transferase  Succinyl CoA dehydrocarnitine | 3 dehydrocarnitine + Succinyl-CoA -> 3 dehydrocarnitine coenzyme A + Succinate | cytosol | - | - | -
GLYBACT1r: Glycine betaine CoA C acetyltransferase | CoA + 3 dehydrocarnitine coenzyme A <-> Acetyl-CoA + Glycine betaine coenzyme A | cytosol | - | - | -
GLYBCOAT: Glycine betaine CoA thioesterase | Glycine betaine coenzyme A + H2O -> CoA + Glycine betaine + H+ | cytosol | - | - | -
CRTNIH: Creatinine iminohydrolase | Creatinine + H2O + H+ -> N Methylhydantoin + Ammonium | cytosol | - | - | -
NMTHDA: N methylhydantoinase  ATP hydrolysing | ATP + 2 H2O + N Methylhydantoin -> N Carbamoylsarcosine + ADP + 2 H+ + Phosphate | cytosol | - | - | -
CARBSARAH: N carbamoylsarcosine amidohydrolase | N Carbamoylsarcosine + H2O + 2 H+ -> CO2 + Ammonium + Sarcosine | cytosol | - | - | -
DGBUTNH: 1 4 diguanidinobutane amidinohydrolase | 1 4 Diguanidinobutane + H2O -> Agmatine + Urea | cytosol | - | - | -
GACH: Guanidinoacetase | Guanidinoacetate + H2O -> Glycine + Urea | cytosol | - | - | -
GPTNH: Guanidinovalerate amidinohydrolase | Delta Guanidinovaleric acid + H2O -> 5-Aminopentanoate + Urea | cytosol | - | - | -
PTRCTA2: Putrescine Transaminase  pyruvate | Putrescine + Pyruvate -> 4-Aminobutanal + L-Alanine | cytosol | - | - | -
GG15DAPAH: Gamma glutamyl delta amino valeric acid hydrolase | Gamma glutamyl gamma delta Aminovalerate acid + H2O -> 5-Aminopentanoate + L-Glutamate | cytosol | - | - | -
GG15DAPS: Gamma glutamyl cadaverine synthase | 1,5-Diaminopentane + ATP + L-Glutamate -> ADP + Gamma glutamyl cadaverine synthase + H+ + Phosphate | cytosol | - | - | -
GG15DAPO: Gamma glutamyl cadaverine oxidase | Gamma glutamyl cadaverine synthase + H2O + O2 -> Gamma glutamyl delta Aminopentanal + Hydrogen peroxide + Ammonium | cytosol | - | - | -
GG15DAPDxr: Gamma glutamyl delta aminovalerate dehydrogenase | Gamma glutamyl delta Aminopentanal + H2O + NAD+ <-> Gamma glutamyl gamma delta Aminovalerate acid + 2 H+ + NADH | cytosol | - | - | -
GGDAPS: Gamma glutamyl diaminopropane synthase | 1 3 Diaminopropane + ATP + L-Glutamate -> ADP + Gamma glutamyl diaminopropane + H+ + Phosphate | cytosol | - | - | -
GGDAPO: Gamma glutamyl diaminopropane oxidase | Gamma glutamyl diaminopropane + H2O + O2 -> Gamma glutamyl beta Aminopropion aldehyde + Hydrogen peroxide + Ammonium | cytosol | - | - | -
GGDAPDxr: Gamma glutamyl beta aminopropionate dehydrogenase | Gamma glutamyl beta Aminopropion aldehyde + H2O + NAD+ <-> Gamma glutamyl gamma beta Aminopropionate + 2 H+ + NADH | cytosol | - | - | -
GGDAPAH: Gamma glutamyl beta aminopropionic acid hydrolase | Gamma glutamyl gamma beta Aminopropionate + H2O -> Beta-Alanine + L-Glutamate | cytosol | - | - | -
GGSPMDS: Gamma glutamyl spermidine synthase | ATP + L-Glutamate + Spermidine -> ADP + Gamma glutamyl spermidine + H+ + Phosphate | cytosol | - | - | -
GGSPMDO: Gamma glutamyl spermidine oxidase | Gamma glutamyl spermidine + H2O + O2 -> 1 3 Diaminopropane + Gamma-glutamyl-gamma-butyraldehyde + Hydrogen peroxide | cytosol | - | - | -
GGGABADxr: Gamma glutamyl gamma aminobutyric acid dehydrogenase | Gamma-glutamyl-gamma-butyraldehyde + H2O + NAD+ <-> Gamma-glutamyl-gamma aminobutyric acid + 2 H+ + NADH | cytosol | - | - | -